One subsystem of Lactobacillus brevis EW (Tjmoutinho/Lactobacillus), a genome-scale metabolic model of Levilactobacillus brevis EW: 10 reactions and 5 genes.
The model file names no subsystems; reactions are grouped by the subsystem or pathway that their identifiers have in BiGG, VMH, KEGG or MetaCyc, so a group may be only a fragment of its pathway.

1. ATP:pantothenate 4'-phosphotransferase, EC 2.7.1.33
   ATP + PAN <=> ADP + H+ + 4-phosphopantothenate  (cytosol)
   Genes: 1350467_._3_._peg_._2183 or 1350467_._3_._peg_._2183

2. (R)-4'-Phosphopantothenate:L-cysteine ligase, EC 6.3.2.5
   CTP + L-Cysteine + 4-phosphopantothenate => PPi + CMP + 2 H+ + (R)-4'-Phosphopantothenoyl-L-cysteine  (cytosol)
   Genes: 1350467_._3_._peg_._383

3. ATP:pantothenate 4'-phosphotransferase, EC 2.7.1.33
   ATP + N-Pantothenoylcysteine <=> ADP + H+ + (R)-4'-Phosphopantothenoyl-L-cysteine  (cytosol)
   Genes: 1350467_._3_._peg_._2183

4. N-[(R)-4'-Phosphopantothenoyl]-L-cysteine carboxy-lyase, EC 4.1.1.36
   H+ + (R)-4'-Phosphopantothenoyl-L-cysteine => CO2 + Phosphopantetheine  (cytosol)
   Genes: 1350467_._3_._peg_._383 and 1350467_._3_._peg_._383

5. ATP:pantetheine-4'-phosphate adenylyltransferase, EC 2.7.7.3
   ATP + Phosphopantetheine <=> PPi + Dephospho-CoA  (cytosol)
   Genes: 1350467_._3_._peg_._2592

6. ATP:dephospho-CoA 3'-phosphotransferase, EC 2.7.1.24
   ATP + Dephospho-CoA => ADP + CoA + H+  (cytosol)
   Genes: 1350467_._3_._peg_._457

7. ATP:pantothenate 4'-phosphotransferase, EC 2.7.1.33, 2.7.1.34
   ATP + Pantetheine <=> ADP + H+ + Phosphopantetheine  (cytosol)
   Genes: 1350467_._3_._peg_._2183

8. (R)-4'-Phosphopantothenate:L-cysteine ligase, EC 6.3.2.5, 6.3.2.51
   ATP + L-Cysteine + 4-phosphopantothenate => PPi + AMP + 2 H+ + (R)-4'-Phosphopantothenoyl-L-cysteine  (cytosol)
   Genes: 1350467_._3_._peg_._383

9. (R)-Pantoate:NADP+ 2-oxidoreductase, EC 1.1.1.169
   NADP + Pantoate <=> NADPH + H+ + 2-Dehydropantoate  (cytosol)
   Genes: 1350467_._3_._peg_._1737 or 1350467_._3_._peg_._1737

10. CoA:apo-[acyl-carrier-protein] pantetheinephosphotransferase, EC 2.7.8.-, 2.7.8.7
   CoA + apo-ACP => Adenosine 3-5-bisphosphate + ACP  (cytosol)

Genes: 1350467_._3_._peg_._383, 1350467_._3_._peg_._457, 1350467_._3_._peg_._2592, 1350467_._3_._peg_._2183, 1350467_._3_._peg_._1737

Subsystem: Pantothenate and CoA biosynthesis